Metabolic pathways - Burkholderia mallei 2000031063 (part 1 of 10)
KEGG pathway bmai01100
Organism: Burkholderia mallei 2000031063 (Prokaryotes > Bacteria > Betaproteobacteria > Burkholderia)
Genes are placed on KEGG's reference pathway by orthology. The organism may not use every step.
Class: Pathway map

## Fatty acid biosynthesis, elongation (module M00083, complete in this genome)
1. Acetyl-[acyl-carrier protein] + Malonyl-[acyl-carrier protein] <=> Acetoacetyl-[acp]. Acetyl-[acyl-carrier protein] + Malonyl-[acyl-carrier protein] <=> Acetoacetyl-[acp] + CO2 + Acyl-carrier protein (R04355, EC 2.3.1.179). Catalysed by 3-oxoacyl-[acyl-carrier-protein] synthase II: DM57_2553.
2. Acetoacetyl-[acp] <=> (3R)-3-Hydroxybutanoyl-[acyl-carrier protein]. (3R)-3-Hydroxybutanoyl-[acyl-carrier protein] + NADP+ <=> Acetoacetyl-[acp] + NADPH + H+ (R04533, EC 1.1.1.100). Catalysed by 3-oxoacyl-[acyl-carrier protein] reductase: DM57_10220, DM57_11200, fabG (DM57_2551), fabG (DM57_2730), DM57_685.
3. (3R)-3-Hydroxybutanoyl-[acyl-carrier protein] <=> But-2-enoyl-[acyl-carrier protein]. (3R)-3-Hydroxybutanoyl-[acyl-carrier protein] <=> But-2-enoyl-[acyl-carrier protein] + H2O (R04428, EC 4.2.1.59). Catalysed by 3-hydroxyacyl-[acyl-carrier-protein] dehydratase: fabZ (DM57_371).
4. But-2-enoyl-[acyl-carrier protein] <=> Butyryl-[acp]. Butyryl-[acp] + NAD+ <=> But-2-enoyl-[acyl-carrier protein] + NADH + H+ (R04429, EC 1.3.1.9). Catalysed by enoyl-[acyl-carrier protein] reductase I: DM57_10030, DM57_431; enoyl-[acyl-carrier protein] reductase / trans-2-enoyl-CoA reductase (NAD+): DM57_2939. Alternatively: Butyryl-[acp] + NADP+ <=> But-2-enoyl-[acyl-carrier protein] + NADPH + H+ (R04430, EC 1.3.1.10). Catalysed by enoyl-[acyl-carrier protein] reductase I: DM57_10030, DM57_431.
5. Butyryl-[acp] + Malonyl-[acyl-carrier protein] <=> 3-Oxohexanoyl-[acp]. Butyryl-[acp] + Malonyl-[acyl-carrier protein] <=> 3-Oxohexanoyl-[acp] + CO2 + Acyl-carrier protein (R04952, EC 2.3.1.179). Catalysed by 3-oxoacyl-[acyl-carrier-protein] synthase II: DM57_2553.
6. 3-Oxohexanoyl-[acp] <=> (3R)-3-Hydroxyhexanoyl-[acyl-carrier protein]. (3R)-3-Hydroxyhexanoyl-[acyl-carrier protein] + NADP+ <=> 3-Oxohexanoyl-[acp] + NADPH + H+ (R04953, EC 1.1.1.100). Catalysed by 3-oxoacyl-[acyl-carrier protein] reductase: DM57_10220, DM57_11200, fabG, DM57_685.
7. (3R)-3-Hydroxyhexanoyl-[acyl-carrier protein] <=> trans-Hex-2-enoyl-[acp]. (3R)-3-Hydroxyhexanoyl-[acyl-carrier protein] <=> trans-Hex-2-enoyl-[acp] + H2O (R04954, EC 4.2.1.59). Catalysed by 3-hydroxyacyl-[acyl-carrier-protein] dehydratase: fabZ.
8. trans-Hex-2-enoyl-[acp] <=> Hexanoyl-[acp]. Hexanoyl-[acp] + NAD+ <=> trans-Hex-2-enoyl-[acp] + NADH + H+ (R04955, EC 1.3.1.9). Catalysed by enoyl-[acyl-carrier protein] reductase I: DM57_10030, DM57_431; enoyl-[acyl-carrier protein] reductase / trans-2-enoyl-CoA reductase (NAD+): DM57_2939. Alternatively: Hexanoyl-[acp] + NADP+ <=> trans-Hex-2-enoyl-[acp] + NADPH + H+ (R04956, EC 1.3.1.10). Catalysed by enoyl-[acyl-carrier protein] reductase I: DM57_10030, DM57_431.
9. Hexanoyl-[acp] + Malonyl-[acyl-carrier protein] <=> 3-Oxooctanoyl-[acp]. Hexanoyl-[acp] + Malonyl-[acyl-carrier protein] <=> 3-Oxooctanoyl-[acp] + CO2 + Acyl-carrier protein (R04957, EC 2.3.1.179). Catalysed by 3-oxoacyl-[acyl-carrier-protein] synthase II: DM57_2553.
10. 3-Oxooctanoyl-[acp] <=> (3R)-3-Hydroxyoctanoyl-[acyl-carrier protein]. (3R)-3-Hydroxyoctanoyl-[acyl-carrier protein] + NADP+ <=> 3-Oxooctanoyl-[acp] + NADPH + H+ (R04536, EC 1.1.1.100). Catalysed by 3-oxoacyl-[acyl-carrier protein] reductase: DM57_10220, DM57_11200, fabG, DM57_685.
11. (3R)-3-Hydroxyoctanoyl-[acyl-carrier protein] <=> trans-Oct-2-enoyl-[acp]. (3R)-3-Hydroxyoctanoyl-[acyl-carrier protein] <=> trans-Oct-2-enoyl-[acp] + H2O (R04537, EC 4.2.1.59). Catalysed by 3-hydroxyacyl-[acyl-carrier-protein] dehydratase: fabZ.
12. trans-Oct-2-enoyl-[acp] <=> Octanoyl-[acp]. Octanoyl-[acp] + NAD+ <=> trans-Oct-2-enoyl-[acp] + NADH + H+ (R04958, EC 1.3.1.9). Catalysed by enoyl-[acyl-carrier protein] reductase I: DM57_10030, DM57_431; enoyl-[acyl-carrier protein] reductase / trans-2-enoyl-CoA reductase (NAD+): DM57_2939. Alternatively: Octanoyl-[acp] + NADP+ <=> trans-Oct-2-enoyl-[acp] + NADPH + H+ (R04959, EC 1.3.1.10). Catalysed by enoyl-[acyl-carrier protein] reductase I: DM57_10030, DM57_431.
13. Octanoyl-[acp] + Malonyl-[acyl-carrier protein] <=> 3-Oxodecanoyl-[acp]. Octanoyl-[acp] + Malonyl-[acyl-carrier protein] <=> 3-Oxodecanoyl-[acp] + CO2 + Acyl-carrier protein (R04960, EC 2.3.1.179). Catalysed by 3-oxoacyl-[acyl-carrier-protein] synthase II: DM57_2553.
14. 3-Oxodecanoyl-[acp] <=> (3R)-3-Hydroxydecanoyl-[acyl-carrier protein]. (3R)-3-Hydroxydecanoyl-[acyl-carrier protein] + NADP+ <=> 3-Oxodecanoyl-[acp] + NADPH (R04534, EC 1.1.1.100). Catalysed by 3-oxoacyl-[acyl-carrier protein] reductase: DM57_10220, DM57_11200, fabG, DM57_685.
15. (3R)-3-Hydroxydecanoyl-[acyl-carrier protein] <=> trans-Dec-2-enoyl-[acp]. (3R)-3-Hydroxydecanoyl-[acyl-carrier protein] <=> trans-Dec-2-enoyl-[acp] + H2O (R04535, EC 4.2.1.59). Catalysed by 3-hydroxyacyl-[acyl-carrier-protein] dehydratase: fabZ.
16. trans-Dec-2-enoyl-[acp] <=> Decanoyl-[acp]. Decanoyl-[acp] + NAD+ <=> trans-Dec-2-enoyl-[acp] + NADH + H+ (R04961, EC 1.3.1.9). Catalysed by enoyl-[acyl-carrier protein] reductase I: DM57_10030, DM57_431; enoyl-[acyl-carrier protein] reductase / trans-2-enoyl-CoA reductase (NAD+): DM57_2939. Alternatively: Decanoyl-[acp] + NADP+ <=> trans-Dec-2-enoyl-[acp] + NADPH + H+ (R04962, EC 1.3.1.10). Catalysed by enoyl-[acyl-carrier protein] reductase I: DM57_10030, DM57_431.
17. Decanoyl-[acp] + Malonyl-[acyl-carrier protein] <=> 3-Oxododecanoyl-[acp]. Decanoyl-[acp] + Malonyl-[acyl-carrier protein] <=> 3-Oxododecanoyl-[acp] + CO2 + Acyl-carrier protein (R04963, EC 2.3.1.179). Catalysed by 3-oxoacyl-[acyl-carrier-protein] synthase II: DM57_2553.
18. 3-Oxododecanoyl-[acp] <=> (3R)-3-Hydroxydodecanoyl-[acyl-carrier protein]. (3R)-3-Hydroxydodecanoyl-[acyl-carrier protein] + NADP+ <=> 3-Oxododecanoyl-[acp] + NADPH + H+ (R04964, EC 1.1.1.100). Catalysed by 3-oxoacyl-[acyl-carrier protein] reductase: DM57_10220, DM57_11200, fabG, DM57_685.
19. (3R)-3-Hydroxydodecanoyl-[acyl-carrier protein] <=> trans-Dodec-2-enoyl-[acp]. (3R)-3-Hydroxydodecanoyl-[acyl-carrier protein] <=> trans-Dodec-2-enoyl-[acp] + H2O (R04965, EC 4.2.1.59). Catalysed by 3-hydroxyacyl-[acyl-carrier-protein] dehydratase: fabZ.
20. trans-Dodec-2-enoyl-[acp] <=> Dodecanoyl-[acyl-carrier protein]. Dodecanoyl-[acyl-carrier protein] + NAD+ <=> trans-Dodec-2-enoyl-[acp] + NADH + H+ (R04724, EC 1.3.1.9). Catalysed by enoyl-[acyl-carrier protein] reductase I: DM57_10030, DM57_431; enoyl-[acyl-carrier protein] reductase / trans-2-enoyl-CoA reductase (NAD+): DM57_2939. Alternatively: Dodecanoyl-[acyl-carrier protein] + NADP+ <=> trans-Dodec-2-enoyl-[acp] + NADPH + H+ (R04725, EC 1.3.1.10). Catalysed by enoyl-[acyl-carrier protein] reductase I: DM57_10030, DM57_431.
21. Dodecanoyl-[acyl-carrier protein] + Malonyl-[acyl-carrier protein] <=> 3-Oxotetradecanoyl-[acp]. Dodecanoyl-[acyl-carrier protein] + Malonyl-[acyl-carrier protein] <=> 3-Oxotetradecanoyl-[acp] + CO2 + Acyl-carrier protein (R04726, EC 2.3.1.179). Catalysed by 3-oxoacyl-[acyl-carrier-protein] synthase II: DM57_2553.
22. 3-Oxotetradecanoyl-[acp] <=> (3R)-3-Hydroxytetradecanoyl-[acyl-carrier protein]. (3R)-3-Hydroxytetradecanoyl-[acyl-carrier protein] + NADP+ <=> 3-Oxotetradecanoyl-[acp] + NADPH + H+ (R04566, EC 1.1.1.100). Catalysed by 3-oxoacyl-[acyl-carrier protein] reductase: DM57_10220, DM57_11200, fabG, DM57_685.
23. (3R)-3-Hydroxytetradecanoyl-[acyl-carrier protein] <=> trans-Tetradec-2-enoyl-[acp]. (3R)-3-Hydroxytetradecanoyl-[acyl-carrier protein] <=> trans-Tetradec-2-enoyl-[acp] + H2O (R04568, EC 4.2.1.59). Catalysed by 3-hydroxyacyl-[acyl-carrier-protein] dehydratase: fabZ.
24. trans-Tetradec-2-enoyl-[acp] <=> Tetradecanoyl-[acp]. Tetradecanoyl-[acp] + NAD+ <=> trans-Tetradec-2-enoyl-[acp] + NADH + H+ (R04966, EC 1.3.1.9). Catalysed by enoyl-[acyl-carrier protein] reductase I: DM57_10030, DM57_431; enoyl-[acyl-carrier protein] reductase / trans-2-enoyl-CoA reductase (NAD+): DM57_2939. Alternatively: Tetradecanoyl-[acp] + NADP+ <=> trans-Tetradec-2-enoyl-[acp] + NADPH + H+ (R04967, EC 1.3.1.10). Catalysed by enoyl-[acyl-carrier protein] reductase I: DM57_10030, DM57_431.
25. Tetradecanoyl-[acp] + Malonyl-[acyl-carrier protein] <=> 3-Oxohexadecanoyl-[acp]. Tetradecanoyl-[acp] + Malonyl-[acyl-carrier protein] <=> 3-Oxohexadecanoyl-[acp] + CO2 + Acyl-carrier protein (R04968, EC 2.3.1.179). Catalysed by 3-oxoacyl-[acyl-carrier-protein] synthase II: DM57_2553.
26. 3-Oxohexadecanoyl-[acp] <=> (3R)-3-Hydroxypalmitoyl-[acyl-carrier protein]. (3R)-3-Hydroxypalmitoyl-[acyl-carrier protein] + NADP+ <=> 3-Oxohexadecanoyl-[acp] + NADPH + H+ (R04543, EC 1.1.1.100). Catalysed by 3-oxoacyl-[acyl-carrier protein] reductase: DM57_10220, DM57_11200, fabG, DM57_685.
27. (3R)-3-Hydroxypalmitoyl-[acyl-carrier protein] <=> trans-Hexadec-2-enoyl-[acp]. (3R)-3-Hydroxypalmitoyl-[acyl-carrier protein] <=> trans-Hexadec-2-enoyl-[acp] + H2O (R04544, EC 4.2.1.59). Catalysed by 3-hydroxyacyl-[acyl-carrier-protein] dehydratase: fabZ.
28. trans-Hexadec-2-enoyl-[acp] <=> Hexadecanoyl-[acp]. Hexadecanoyl-[acp] + NAD+ <=> trans-Hexadec-2-enoyl-[acp] + NADH + H+ (R04969, EC 1.3.1.9). Catalysed by enoyl-[acyl-carrier protein] reductase I: DM57_10030, DM57_431; enoyl-[acyl-carrier protein] reductase / trans-2-enoyl-CoA reductase (NAD+): DM57_2939. Alternatively: Hexadecanoyl-[acp] + NADP+ <=> trans-Hexadec-2-enoyl-[acp] + NADPH + H+ (R04970, EC 1.3.1.10). Catalysed by enoyl-[acyl-carrier protein] reductase I: DM57_10030, DM57_431.

## beta-Oxidation (module M00087, complete in this genome)
1. Palmitoyl-CoA <=> trans-Hexadec-2-enoyl-CoA. Palmitoyl-CoA + FAD <=> trans-Hexadec-2-enoyl-CoA + FADH2 (R01279, EC 1.3.8.7). Catalysed by acyl-CoA dehydrogenase: DM57_14180, DM57_1815, DM57_2197, DM57_609.
2. trans-Hexadec-2-enoyl-CoA <=> (S)-3-Hydroxyhexadecanoyl-CoA. (S)-3-Hydroxyhexadecanoyl-CoA <=> trans-Hexadec-2-enoyl-CoA + H2O (R04738, EC 4.2.1.17). Catalysed by enoyl-CoA hydratase: DM57_12795.
3. (S)-3-Hydroxyhexadecanoyl-CoA <=> 3-Oxopalmitoyl-CoA. (S)-3-Hydroxyhexadecanoyl-CoA + NAD+ <=> 3-Oxopalmitoyl-CoA + NADH + H+ (R04737, EC 1.1.1.35). Catalysed by 3-hydroxyacyl-CoA dehydrogenase: DM57_1889, DM57_2234, DM57_273.
4. 3-Oxopalmitoyl-CoA <=> Tetradecanoyl-CoA + Acetyl-CoA. Tetradecanoyl-CoA + Acetyl-CoA <=> CoA + 3-Oxopalmitoyl-CoA (R03991, EC 2.3.1.16). Catalysed by acetyl-CoA acyltransferase: DM57_2235, DM57_271.
5. Tetradecanoyl-CoA <=> trans-Tetradec-2-enoyl-CoA. Tetradecanoyl-CoA + FAD <=> trans-Tetradec-2-enoyl-CoA + FADH2 (R03990, EC 1.3.8.7). Catalysed by acyl-CoA dehydrogenase: DM57_14180, DM57_1815, DM57_2197, DM57_609.
6. trans-Tetradec-2-enoyl-CoA <=> (S)-3-Hydroxytetradecanoyl-CoA. (S)-3-Hydroxytetradecanoyl-CoA <=> trans-Tetradec-2-enoyl-CoA + H2O (R04740, EC 4.2.1.17). Catalysed by enoyl-CoA hydratase: DM57_12795.
7. (S)-3-Hydroxytetradecanoyl-CoA <=> 3-Oxotetradecanoyl-CoA. (S)-3-Hydroxytetradecanoyl-CoA + NAD+ <=> 3-Oxotetradecanoyl-CoA + NADH (R04739, EC 1.1.1.35). Catalysed by 3-hydroxyacyl-CoA dehydrogenase: DM57_1889, DM57_2234, DM57_273.
8. 3-Oxotetradecanoyl-CoA <=> Lauroyl-CoA + Acetyl-CoA. Lauroyl-CoA + Acetyl-CoA <=> CoA + 3-Oxotetradecanoyl-CoA (R03858, EC 2.3.1.16). Catalysed by acetyl-CoA acyltransferase: DM57_2235, DM57_271.
9. Lauroyl-CoA <=> 2-trans-Dodecenoyl-CoA. Lauroyl-CoA + FAD <=> 2-trans-Dodecenoyl-CoA + FADH2 (R03857, EC 1.3.8.7). Catalysed by acyl-CoA dehydrogenase: DM57_14180, DM57_1815, DM57_2197, DM57_609.
10. 2-trans-Dodecenoyl-CoA <=> (S)-3-Hydroxydodecanoyl-CoA. (S)-3-Hydroxydodecanoyl-CoA <=> 2-trans-Dodecenoyl-CoA + H2O (R04170, EC 4.2.1.17). Catalysed by enoyl-CoA hydratase: DM57_12795.
11. (S)-3-Hydroxydodecanoyl-CoA <=> 3-Oxododecanoyl-CoA. (S)-3-Hydroxydodecanoyl-CoA + NAD+ <=> 3-Oxododecanoyl-CoA + NADH + H+ (R04741, EC 1.1.1.35). Catalysed by 3-hydroxyacyl-CoA dehydrogenase: DM57_1889, DM57_2234, DM57_273.
12. 3-Oxododecanoyl-CoA <=> Decanoyl-CoA + Acetyl-CoA. Decanoyl-CoA + Acetyl-CoA <=> CoA + 3-Oxododecanoyl-CoA (R04742, EC 2.3.1.16). Catalysed by acetyl-CoA acyltransferase: DM57_2235, DM57_271.
13. Decanoyl-CoA <=> trans-Dec-2-enoyl-CoA. Decanoyl-CoA + FAD <=> trans-Dec-2-enoyl-CoA + FADH2 (R04754, EC 1.3.8.7). Catalysed by acyl-CoA dehydrogenase: DM57_14180, DM57_1815, DM57_2197, DM57_609.
14. trans-Dec-2-enoyl-CoA <=> (S)-Hydroxydecanoyl-CoA. (S)-Hydroxydecanoyl-CoA <=> trans-Dec-2-enoyl-CoA + H2O (R04744, EC 4.2.1.17). Catalysed by enoyl-CoA hydratase: DM57_12795.
15. (S)-Hydroxydecanoyl-CoA <=> 3-Oxodecanoyl-CoA. (S)-Hydroxydecanoyl-CoA + NAD+ <=> 3-Oxodecanoyl-CoA + NADH + H+ (R04743, EC 1.1.1.35). Catalysed by 3-hydroxyacyl-CoA dehydrogenase: DM57_1889, DM57_2234, DM57_273.
16. 3-Oxodecanoyl-CoA <=> Octanoyl-CoA + Acetyl-CoA. Octanoyl-CoA + Acetyl-CoA <=> CoA + 3-Oxodecanoyl-CoA (R03778, EC 2.3.1.16). Catalysed by acetyl-CoA acyltransferase: DM57_2235, DM57_271.
17. Octanoyl-CoA <=> trans-Oct-2-enoyl-CoA. Octanoyl-CoA + FAD <=> trans-Oct-2-enoyl-CoA + FADH2 (R03777, EC 1.3.8.7). Catalysed by acyl-CoA dehydrogenase: DM57_14180, DM57_1815, DM57_2197, DM57_609.
18. trans-Oct-2-enoyl-CoA <=> (S)-3-Hydroxyoctanoyl-CoA. (S)-3-Hydroxyoctanoyl-CoA <=> trans-Oct-2-enoyl-CoA + H2O (R04746, EC 4.2.1.17). Catalysed by enoyl-CoA hydratase: DM57_12795.
19. (S)-3-Hydroxyoctanoyl-CoA <=> 3-Oxooctanoyl-CoA. (S)-3-Hydroxyoctanoyl-CoA + NAD+ <=> 3-Oxooctanoyl-CoA + NADH + H+ (R04745, EC 1.1.1.35). Catalysed by 3-hydroxyacyl-CoA dehydrogenase: DM57_1889, DM57_2234, DM57_273.
20. 3-Oxooctanoyl-CoA <=> Hexanoyl-CoA + Acetyl-CoA. Hexanoyl-CoA + Acetyl-CoA <=> CoA + 3-Oxooctanoyl-CoA (R04747, EC 2.3.1.16). Catalysed by acetyl-CoA acyltransferase: DM57_2235, DM57_271.
21. Hexanoyl-CoA <=> trans-Hex-2-enoyl-CoA. Hexanoyl-CoA + FAD <=> trans-Hex-2-enoyl-CoA + FADH2 (R04751, EC 1.3.8.7). Catalysed by acyl-CoA dehydrogenase: DM57_14180, DM57_1815, DM57_2197, DM57_609.
22. trans-Hex-2-enoyl-CoA <=> (S)-Hydroxyhexanoyl-CoA. (S)-Hydroxyhexanoyl-CoA <=> trans-Hex-2-enoyl-CoA + H2O (R04749, EC 4.2.1.17). Catalysed by enoyl-CoA hydratase: DM57_12795.
23. (S)-Hydroxyhexanoyl-CoA <=> 3-Oxohexanoyl-CoA. (S)-Hydroxyhexanoyl-CoA + NAD+ <=> 3-Oxohexanoyl-CoA + NADH + H+ (R04748, EC 1.1.1.35). Catalysed by 3-hydroxyacyl-CoA dehydrogenase: DM57_1889, DM57_2234, DM57_273.
24. 3-Oxohexanoyl-CoA <=> Butanoyl-CoA + Acetyl-CoA. Acetyl-CoA + Butanoyl-CoA <=> CoA + 3-Oxohexanoyl-CoA (R01177, EC 2.3.1.16, 2.3.1.9). Catalysed by acetyl-CoA C-acetyltransferase: DM57_2115, DM57_3086, DM57_3091; acetyl-CoA acyltransferase: DM57_2235, DM57_271.
25. Butanoyl-CoA <=> Crotonoyl-CoA. Butanoyl-CoA + FAD <=> FADH2 + Crotonoyl-CoA (R01175, EC 1.3.8.7). Catalysed by acyl-CoA dehydrogenase: DM57_14180, DM57_1815, DM57_2197, DM57_609.
26. Crotonoyl-CoA <=> (S)-3-Hydroxybutanoyl-CoA. (S)-3-Hydroxybutanoyl-CoA <=> Crotonoyl-CoA + H2O (R03026, EC 4.2.1.17). Catalysed by enoyl-CoA hydratase: DM57_12795.
27. (S)-3-Hydroxybutanoyl-CoA <=> Acetoacetyl-CoA. (S)-3-Hydroxybutanoyl-CoA + NAD+ <=> Acetoacetyl-CoA + NADH + H+ (R01975, EC 1.1.1.35). Catalysed by 3-hydroxyacyl-CoA dehydrogenase: DM57_1889, DM57_2234, DM57_273.
28. Acetoacetyl-CoA <=> Acetyl-CoA. 2 Acetyl-CoA <=> CoA + Acetoacetyl-CoA (R00238, EC 2.3.1.16, 2.3.1.9). Catalysed by acetyl-CoA C-acetyltransferase: DM57_2115, DM57_3086, DM57_3091; acetyl-CoA acyltransferase: DM57_2235, DM57_271.

## Tetrahydrofolate biosynthesis, GTP => THF (module M00126, complete in this genome)
1. GTP <=> Formamidopyrimidine nucleoside triphosphate. GTP + H2O <=> Formamidopyrimidine nucleoside triphosphate (R00428, EC 3.5.4.16). Catalysed by GTP cyclohydrolase IA: DM57_05225, DM57_11245, DM57_11960; GTP cyclohydrolase IB: DM57_13815.
2. Formamidopyrimidine nucleoside triphosphate <=> 2,5-Diaminopyrimidine nucleoside triphosphate. Formamidopyrimidine nucleoside triphosphate + H2O <=> 2,5-Diaminopyrimidine nucleoside triphosphate + Formate (R05046, EC 3.5.4.16). Catalysed by GTP cyclohydrolase IA: DM57_05225, DM57_11245, DM57_11960; GTP cyclohydrolase IB: DM57_13815.
3. 2,5-Diaminopyrimidine nucleoside triphosphate <=> 2,5-Diamino-6-(5'-triphosphoryl-3',4'-trihydroxy-2'-oxopentyl)-amino-4-oxopyrimidine (R05048, EC 3.5.4.16). Catalysed by GTP cyclohydrolase IA: DM57_05225, DM57_11245, DM57_11960; GTP cyclohydrolase IB: DM57_13815.
4. 2,5-Diamino-6-(5'-triphosphoryl-3',4'-trihydroxy-2'-oxopentyl)-amino-4-oxopyrimidine <=> 7,8-Dihydroneopterin 3'-triphosphate. 7,8-Dihydroneopterin 3'-triphosphate + H2O <=> 2,5-Diamino-6-(5'-triphosphoryl-3',4'-trihydroxy-2'-oxopentyl)-amino-4-oxopyrimidine (R04639, EC 3.5.4.16). Catalysed by GTP cyclohydrolase IA: DM57_05225, DM57_11245, DM57_11960; GTP cyclohydrolase IB: DM57_13815.
5. 7,8-Dihydroneopterin 3'-triphosphate <=> Dihydroneopterin phosphate. 7,8-Dihydroneopterin 3'-triphosphate + H2O <=> Dihydroneopterin phosphate + Diphosphate (R04638, EC 3.6.1.67). Catalysed by dihydroneopterin triphosphate diphosphatase: DM57_2230.
6. Dihydroneopterin phosphate <=> 7,8-Dihydroneopterin. Reaction R04621. No gene is listed for this step.
- Alternative to steps 5-6: 7,8-Dihydroneopterin 3'-triphosphate <=> 7,8-Dihydroneopterin. 7,8-Dihydroneopterin 3'-triphosphate + 3 H2O <=> 7,8-Dihydroneopterin + 3 Orthophosphate (R04620, EC 3.1.3.1). Catalysed by alkaline phosphatase: DM57_2125, DM57_2126.
7. 7,8-Dihydroneopterin <=> 6-(Hydroxymethyl)-7,8-dihydropterin. 7,8-Dihydroneopterin <=> Glycolaldehyde + 6-(Hydroxymethyl)-7,8-dihydropterin (R03504, EC 4.1.2.25). Catalysed by 7,8-dihydroneopterin aldolase/epimerase/oxygenase: DM57_08820, DM57_2142.
8. 6-(Hydroxymethyl)-7,8-dihydropterin <=> 6-Hydroxymethyl-7,8-dihydropterin diphosphate. ATP + 6-(Hydroxymethyl)-7,8-dihydropterin <=> AMP + 6-Hydroxymethyl-7,8-dihydropterin diphosphate (R03503, EC 2.7.6.3). Catalysed by 2-amino-4-hydroxy-6-hydroxymethyldihydropteridine diphosphokinase: DM57_1098.
9. From the product of step 7: 6-(Hydroxymethyl)-7,8-dihydropterin <=> Dihydropteroate. 6-(Hydroxymethyl)-7,8-dihydropterin + 4-Aminobenzoate <=> Dihydropteroate + H2O (R03066, EC 2.5.1.15). Catalysed by dihydropteroate synthase: DM57_2846.
10. From the product of step 8: 6-Hydroxymethyl-7,8-dihydropterin diphosphate <=> Dihydropteroate. 6-Hydroxymethyl-7,8-dihydropterin diphosphate + 4-Aminobenzoate <=> Diphosphate + Dihydropteroate (R03067, EC 2.5.1.15). Catalysed by dihydropteroate synthase: DM57_2846.
11. Dihydropteroate <=> Dihydrofolate. ATP + Dihydropteroate + L-Glutamate <=> ADP + Orthophosphate + Dihydrofolate (R02237, EC 6.3.2.12, 6.3.2.17). Catalysed by dihydrofolate synthase / folylpolyglutamate synthase: DM57_07400.
12. Dihydrofolate <=> Tetrahydrofolate. Tetrahydrofolate + NAD+ <=> Dihydrofolate + NADH + H+ (R00936, EC 1.5.1.3). Catalysed by dihydrofolate reductase: DM57_2413. Alternatively: Tetrahydrofolate + NADP+ <=> Dihydrofolate + NADPH + H+ (R00939, EC 1.5.1.3). Catalysed by dihydrofolate reductase: DM57_2413.

## Citrate cycle (TCA cycle, Krebs cycle) (module M00009, complete in this genome)
1. Acetyl-CoA + Oxaloacetate <=> Citrate. Citrate + CoA <=> Acetyl-CoA + H2O + Oxaloacetate (R00351, EC 2.3.3.1, 2.3.3.5). Catalysed by citrate synthase: gltA (DM57_07275); 2-methylcitrate synthase: DM57_06680.
2. Citrate <=> Isocitrate. Citrate <=> cis-Aconitate + H2O (R01325, EC 4.2.1.3). Catalysed by aconitate hydratase A / 2-methylisocitrate dehydratase: acnA (DM57_07220). Then: Isocitrate <=> cis-Aconitate + H2O (R01900, EC 4.2.1.3). Catalysed by aconitate hydratase A / 2-methylisocitrate dehydratase: acnA. Alternatively: Citrate <=> Isocitrate (R01324, EC 4.2.1.3). Catalysed by aconitate hydratase A / 2-methylisocitrate dehydratase: acnA.
3. Isocitrate <=> 2-Oxoglutarate. Isocitrate + NADP+ <=> Oxalosuccinate + NADPH + H+ (R01899, EC 1.1.1.42). Catalysed by isocitrate dehydrogenase: DM57_2510. Then: Oxalosuccinate <=> 2-Oxoglutarate + CO2 (R00268, EC 1.1.1.42). Catalysed by isocitrate dehydrogenase: DM57_2510. Alternatively: Isocitrate + NADP+ <=> 2-Oxoglutarate + CO2 + NADPH + H+ (R00267, EC 1.1.1.42). Catalysed by isocitrate dehydrogenase: DM57_2510.
4. 2-Oxoglutarate + Enzyme N6-(lipoyl)lysine => [Dihydrolipoyllysine-residue succinyltransferase] S-succinyldihydrolipoyllysine. 2-Oxoglutarate + Thiamin diphosphate <=> 3-Carboxy-1-hydroxypropyl-ThPP + CO2 (R00621, EC 1.2.4.2). Catalysed by 2-oxoglutarate dehydrogenase E1 component: sucA (DM57_159). Then: 3-Carboxy-1-hydroxypropyl-ThPP + Enzyme N6-(lipoyl)lysine <=> [Dihydrolipoyllysine-residue succinyltransferase] S-succinyldihydrolipoyllysine + Thiamin diphosphate (R03316, EC 1.2.4.2). Catalysed by 2-oxoglutarate dehydrogenase E1 component: sucA. Alternatively: 2-Oxoglutarate + Enzyme N6-(lipoyl)lysine <=> [Dihydrolipoyllysine-residue succinyltransferase] S-succinyldihydrolipoyllysine + CO2 (R01700, EC 1.2.4.2). Catalysed by 2-oxoglutarate dehydrogenase E1 component: sucA.
5. [Dihydrolipoyllysine-residue succinyltransferase] S-succinyldihydrolipoyllysine => Succinyl-CoA + Enzyme N6-(dihydrolipoyl)lysine. Succinyl-CoA + Enzyme N6-(dihydrolipoyl)lysine <=> CoA + [Dihydrolipoyllysine-residue succinyltransferase] S-succinyldihydrolipoyllysine (R02570, EC 2.3.1.61). Catalysed by 2-oxoglutarate dehydrogenase E2 component (dihydrolipoamide succinyltransferase): DM57_160.
6. Enzyme N6-(dihydrolipoyl)lysine <=> Enzyme N6-(lipoyl)lysine. Enzyme N6-(dihydrolipoyl)lysine + NAD+ <=> Enzyme N6-(lipoyl)lysine + NADH + H+ (R07618, EC 1.8.1.4). Catalysed by dihydrolipoyl dehydrogenase: DM57_06050, DM57_161, DM57_533.
7. Succinyl-CoA <=> Succinate. ATP + Succinate + CoA <=> ADP + Orthophosphate + Succinyl-CoA (R00405, EC 6.2.1.5). Catalysed by succinyl-CoA synthetase alpha subunit: DM57_2300; succinyl-CoA synthetase beta subunit: sucC (DM57_2301). Alternatively: Succinyl-CoA + Acetate <=> Acetyl-CoA + Succinate (R10343, EC 2.8.3.18). Catalysed by succinyl-CoA:acetate CoA-transferase: DM57_07190.
8. Succinate <=> Fumarate. Quinone + Succinate <=> Hydroquinone + Fumarate (R02164, EC 1.3.5.1). Catalysed by succinate dehydrogenase flavoprotein subunit: DM57_07260; succinate dehydrogenase iron-sulfur subunit: sdhB (DM57_06100), sdhB (DM57_07265); succinate dehydrogenase cytochrome b subunit: DM57_07250; succinate dehydrogenase membrane anchor subunit: DM57_07255.
9. Fumarate <=> (S)-Malate. (S)-Malate <=> Fumarate + H2O (R01082, EC 4.2.1.2). Catalysed by fumarate hydratase, class I: DM57_07030; fumarate hydratase, class II: DM57_2518.
10. (S)-Malate <=> Oxaloacetate. (S)-Malate + NAD+ <=> Oxaloacetate + NADH + H+ (R00342, EC 1.1.1.37). Catalysed by malate dehydrogenase: DM57_07240.

## De novo purine biosynthesis, PRPP + glutamine => IMP (module M00048, complete in this genome)
1. 5-Phospho-alpha-D-ribose 1-diphosphate + L-Glutamine <=> 5-Phosphoribosylamine. 5-Phosphoribosylamine + Diphosphate + L-Glutamate <=> L-Glutamine + 5-Phospho-alpha-D-ribose 1-diphosphate + H2O (R01072, EC 2.4.2.14). Catalysed by amidophosphoribosyltransferase: DM57_07415.
2. 5-Phosphoribosylamine <=> 5'-Phosphoribosylglycinamide. ATP + 5-Phosphoribosylamine + Glycine <=> ADP + Orthophosphate + 5'-Phosphoribosylglycinamide (R04144, EC 6.3.4.13). Catalysed by phosphoribosylamine---glycine ligase: DM57_688.
3. 5'-Phosphoribosylglycinamide <=> 5'-Phosphoribosyl-N-formylglycinamide. 10-Formyltetrahydrofolate + 5'-Phosphoribosylglycinamide <=> Tetrahydrofolate + 5'-Phosphoribosyl-N-formylglycinamide (R04325, EC 2.1.2.2). Catalysed by phosphoribosylglycinamide formyltransferase 1: DM57_1017. Alternatively: Formate + ATP + 5'-Phosphoribosylglycinamide <=> ADP + Orthophosphate + 5'-Phosphoribosyl-N-formylglycinamide (R06974, EC 6.3.1.21). Catalysed by phosphoribosylglycinamide formyltransferase 2: DM57_720.
4. 5'-Phosphoribosyl-N-formylglycinamide <=> 2-(Formamido)-N1-(5'-phosphoribosyl)acetamidine. ATP + 5'-Phosphoribosyl-N-formylglycinamide + L-Glutamine + H2O <=> ADP + Orthophosphate + 2-(Formamido)-N1-(5'-phosphoribosyl)acetamidine + L-Glutamate (R04463, EC 6.3.5.3). Catalysed by phosphoribosylformylglycinamidine synthase: DM57_281.
5. 2-(Formamido)-N1-(5'-phosphoribosyl)acetamidine <=> Aminoimidazole ribotide. ATP + 2-(Formamido)-N1-(5'-phosphoribosyl)acetamidine <=> ADP + Orthophosphate + Aminoimidazole ribotide (R04208, EC 6.3.3.1). Catalysed by phosphoribosylformylglycinamidine cyclo-ligase: DM57_1094.
6. Aminoimidazole ribotide <=> 5-Carboxyamino-1-(5-phospho-D-ribosyl)imidazole. ATP + Aminoimidazole ribotide + HCO3- <=> ADP + Orthophosphate + 5-Carboxyamino-1-(5-phospho-D-ribosyl)imidazole (R07404, EC 6.3.4.18). Catalysed by 5-(carboxyamino)imidazole ribonucleotide synthase: DM57_2327.
7. 5-Carboxyamino-1-(5-phospho-D-ribosyl)imidazole <=> 1-(5-Phospho-D-ribosyl)-5-amino-4-imidazolecarboxylate (R07405, EC 5.4.99.18). Catalysed by 5-(carboxyamino)imidazole ribonucleotide mutase: DM57_2326.
8. 1-(5-Phospho-D-ribosyl)-5-amino-4-imidazolecarboxylate <=> 1-(5'-Phosphoribosyl)-5-amino-4-(N-succinocarboxamide)-imidazole. ATP + 1-(5-Phospho-D-ribosyl)-5-amino-4-imidazolecarboxylate + L-Aspartate <=> ADP + Orthophosphate + 1-(5'-Phosphoribosyl)-5-amino-4-(N-succinocarboxamide)-imidazole (R04591, EC 6.3.2.6). Catalysed by phosphoribosylaminoimidazole-succinocarboxamide synthase: DM57_2325.
9. 1-(5'-Phosphoribosyl)-5-amino-4-(N-succinocarboxamide)-imidazole <=> 1-(5'-Phosphoribosyl)-5-amino-4-imidazolecarboxamide. 1-(5'-Phosphoribosyl)-5-amino-4-(N-succinocarboxamide)-imidazole <=> Fumarate + 1-(5'-Phosphoribosyl)-5-amino-4-imidazolecarboxamide (R04559, EC 4.3.2.2). Catalysed by adenylosuccinate lyase: DM57_1215.
10. 1-(5'-Phosphoribosyl)-5-amino-4-imidazolecarboxamide <=> 1-(5'-Phosphoribosyl)-5-formamido-4-imidazolecarboxamide. 10-Formyltetrahydrofolate + 1-(5'-Phosphoribosyl)-5-amino-4-imidazolecarboxamide <=> Tetrahydrofolate + 1-(5'-Phosphoribosyl)-5-formamido-4-imidazolecarboxamide (R04560, EC 2.1.2.3). Catalysed by phosphoribosylaminoimidazolecarboxamide formyltransferase / IMP cyclohydrolase: purH (DM57_1133).
11. 1-(5'-Phosphoribosyl)-5-formamido-4-imidazolecarboxamide <=> IMP. IMP + H2O <=> 1-(5'-Phosphoribosyl)-5-formamido-4-imidazolecarboxamide (R01127, EC 3.5.4.10). Catalysed by phosphoribosylaminoimidazolecarboxamide formyltransferase / IMP cyclohydrolase: purH.

## Pentose phosphate pathway (Pentose phosphate cycle) (module M00004, complete in this genome)
1. beta-D-Glucose 6-phosphate <=> D-Glucono-1,5-lactone 6-phosphate. beta-D-Glucose 6-phosphate + NADP+ <=> D-Glucono-1,5-lactone 6-phosphate + NADPH + H+ (R02736, EC 1.1.1.363, 1.1.1.49). Catalysed by glucose-6-phosphate 1-dehydrogenase: DM57_913. Alternatively: beta-D-Glucose 6-phosphate + NAD+ <=> D-Glucono-1,5-lactone 6-phosphate + NADH + H+ (R10907, EC 1.1.1.363). Catalysed by glucose-6-phosphate 1-dehydrogenase: DM57_913.
2. D-Glucono-1,5-lactone 6-phosphate <=> 6-Phospho-D-gluconate. D-Glucono-1,5-lactone 6-phosphate + H2O <=> 6-Phospho-D-gluconate (R02035, EC 3.1.1.31). Catalysed by 6-phosphogluconolactonase: DM57_914; 6-phosphogluconolactonase: DM57_724.
3. 6-Phospho-D-gluconate <=> D-Ribulose 5-phosphate. 6-Phospho-D-gluconate + NADP+ <=> D-Ribulose 5-phosphate + CO2 + NADPH + H+ (R01528, EC 1.1.1.44). Catalysed by 6-phosphogluconate dehydrogenase: DM57_13410. Alternatively: 6-Phospho-D-gluconate + NAD+ <=> D-Ribulose 5-phosphate + CO2 + NADH + H+ (R10221, EC 1.1.1.343). Catalysed by 6-phosphogluconate dehydrogenase: DM57_13410.
4. D-Ribulose 5-phosphate <=> D-Xylulose 5-phosphate (R01529, EC 5.1.3.1). Catalysed by ribulose-phosphate 3-epimerase: DM57_12840.
